Exchange/demand reaction in Homo sapiens (part 1 of 2)
Subsystem of matlab (sysbiolux/ISB705MetabolicNetworkModeling), a genome-scale metabolic model of Homo sapiens. It holds 1787 reactions and 3 genes.

1. Generic Human Biomass Reaction
   20.6508 H2O [cytosol] + 20.7045 ATP [cytosol] + 0.385872 L-Glutamate [cytosol] + 0.352607 L-Aspartate [cytosol] + 0.036117 GTP [cytosol] + 0.505626 L-Alanine [cytosol] + 0.279425 L-Asparagine [cytosol] + 0.046571 L-Cysteine [cytosol] + 0.325996 L-Glutamine [cytosol] + 0.538891 Glycine [cytosol] + 0.392525 L-Serine [cytosol] + 0.31269 L-Threonine [cytosol] + 0.592114 L-Lysine [cytosol] + 0.35926 L-Arginine [cytosol] + 0.153018 L-Methionine [cytosol] + 0.023315 1-Phosphatidyl-1D-Myo-Inositol [cytosol] + 0.039036 Cytidine-5'-Triphosphate [cytosol] + 0.154463 Phosphatidylcholine [cytosol] + 0.055374 Phosphatidylethanolamine [cytosol] + 0.020401 Cholesterol [cytosol] + 0.002914 Phosphatidylglycerol [cytosol] + 0.011658 Cardiolipin [cytosol] + 0.009898 Deoxyguanosine-5'-Triphosphate [nucleus] + 0.009442 Deoxycytidine-5'-Triphosphate [nucleus] + 0.013183 Deoxyadenosine Triphosphate [nucleus] + 0.053446 Uridine-5'-TrIphosphate [cytosol] + 0.013091 Deoxythymidine-5'-Triphosphate [nucleus] + 0.275194 D-Glucose 6-Phosphate [cytosol] + 0.126406 L-Histidine [cytosol] + 0.159671 L-Tyrosine [cytosol] + 0.286078 L-Isoleucine [cytosol] + 0.545544 L-Leucine [cytosol] + 0.013306 L-Tryptophan [cytosol] + 0.259466 L-Phenylalanine [cytosol] + 0.412484 L-Proline [cytosol] + 0.005829 Phosphatidylserine [cytosol] + 0.017486 Sphingomyelin [cytosol] + 0.352607 L-Valine [cytosol] → 20.6508 H+ [cytosol] + 20.6508 ADP [cytosol] + 20.6508 Orthophosphate [cytosol]

2. Biomass maintenance reaction without replication precursors
   20.6508 H2O + 20.7045 ATP + 0.38587 L-Glutamate + 0.35261 L-Aspartate + 0.036117 GTP + 0.50563 L-Alanine + 0.27942 L-Asparagine + 0.046571 L-Cysteine + 0.326 L-Glutamine + 0.53889 Glycine + 0.39253 L-Serine + 0.31269 L-Threonine + 0.59211 L-Lysine + 0.35926 L-Arginine + 0.15302 L-Methionine + 0.023315 1-Phosphatidyl-1D-Myo-Inositol + 0.039036 Cytidine-5'-Triphosphate + 0.15446 Phosphatidylcholine + 0.055374 Phosphatidylethanolamine + 0.020401 Cholesterol + 0.002914 Phosphatidylglycerol + 0.011658 Cardiolipin + 0.053446 Uridine-5'-TrIphosphate + 0.27519 D-Glucose 6-Phosphate + 0.12641 L-Histidine + 0.15967 L-Tyrosine + 0.28608 L-Isoleucine + 0.54554 L-Leucine + 0.013306 L-Tryptophan + 0.25947 L-Phenylalanine + 0.41248 L-Proline + 0.005829 Phosphatidylserine + 0.017486 Sphingomyelin + 0.35261 L-Valine → 20.6508 H+ + 20.6508 ADP + 20.6508 Orthophosphate  (cytosol)

3. Biomass maintenance reaction without replication, transcription, and translation precursors
   20.6508 H2O + 20.7045 ATP + 0.023315 1-Phosphatidyl-1D-Myo-Inositol + 0.15446 Phosphatidylcholine + 0.055374 Phosphatidylethanolamine + 0.020401 Cholesterol + 0.002914 Phosphatidylglycerol + 0.011658 Cardiolipin + 0.27519 D-Glucose 6-Phosphate + 0.005829 Phosphatidylserine + 0.017486 Sphingomyelin → 20.6508 H+ + 20.6508 ADP + 20.6508 Orthophosphate  (cytosol)

4. Transport of Myo-Inositol 1-Phosphate, Proton Symport
   H+ [extracellular space] + 1D-Myo-Inositol 1-Phosphate [extracellular space] ⇌ H+ [cytosol] + 1D-Myo-Inositol 1-Phosphate [cytosol]
   Evidence: PMID 8145081
   Note: These results demonstrate the inhibitory influence of IP3-IP6 on the uptake and transport of Fe and Zn and suport the usefulnes of the Caco-2 human cel line as an apropriate model for evaluating the efects of specifc dietary factors on trace metal bioavailabilty.

5. Demand for ATP, Cytosolic
   H2O + ATP → H+ + ADP + Orthophosphate  (cytosol)

6. Alkaline Ceramidase 1 (Acer1) Or Alkaline Ceramidase 3 (Acer3)
   H2O + Dihydroceramide → Sphinganine + R Total  (endoplasmic reticulum)
   Genes: ACER1 or ACER3

7. Alkaline Ceramidase 2 (Acer2) Or Alkaline Ceramidase 3 (Acer3)
   H2O + N-Acylsphingosine → R Total + Sphingosine  (Golgi apparatus)
   Genes: ACER2 or ACER3

Boundary reactions, nucleus, leaves the system: 13-Cis-Oxo-Retinoic Acid; 13-Cis-Retinoate; Deoxyadenosine Triphosphate; Deoxycytidine-5'-Triphosphate; Deoxyguanosine-5'-Triphosphate; Deoxythymidine-5'-Triphosphate; 4 Hydroxy Retinoic Acid; 4-Oxo-13-Cis-Retinoate; Calcitriol; 4-Aminobutanoate; Iinosine-5'-Triphosphate; (2S,3R)-2-Azaniumyl-3-Hydroxyoctadecyl Phosphate; Sphingosine 1-Phosphate; Ganglioside Gm1; Gda1 Hs; 1-Phosphatidyl-1D-Myo-Inositol 3,5-Bisphosphate; All-Trans-Retinoate; 15S-Hydroperoxyeicosatetraenoate; Biotin.

Boundary reactions, lysosome, leaves the system: Protein Asparagine; Protein-Linked Serine Or Threonine Residue (O-Glycosylation Site); Protein-Linked Serine Residue (Glycosaminoglycan Attachment Site); Gd3; 4-Aminobutanoate.

Boundary reactions, cytosol, leaves the system: Alpha-Tocotrienol; Beta-Tocopherol; 2-Keto-3-Deoxy-D-Glycero-D-Galactononic Acid; Melanin; Spermine; (+)-Gama-Tocopherol; L-Citrulline; Taurine; 5(S)-Hydroperoxyeicosatetraenoic Acid; L-Cystine; Anthranilate; Folate; Nicotinamide; (R)-Pantothenate; L-Ascorbate; Potassium; Phosphatidylethanolamine; Adenosine-5'-Diphosphate-D-Ribose 2-Phosphate; 2-Oxoglutarate; Band Membrane Protein (Methylated, Universal, Erythrocyte -> 2.1,3,4.1); Formate; 1D-Myo-Inositol 1,3,4,5-Tetrakisphosphate; 1D-Myo-Inositol 1,3,4-Trisphosphate; 1D-Myo-Inositol 1,4,5-Trisphosphate; (1R,2R,3R,4R,5R,6S)-2,3,5,6-Tetrahydroxy-4-(Phosphonatooxy)Cyclohexyl Phosphate; Phosphatidylcholine; Menaquinone-10; Menaquinone-11; Menaquinone-7; Menaquinone-8; Menaquinone-9; D-Galactosamine; N-Acetylmethionine; Fatty Acid 11-Cis-Retinol; 25-Hydroxyvitamin D2; Fatty Acid 9-Cis-Retinol; Chenodeoxycholate; Lithocholate; Taurolithocholate; Glycolithocholate; Ursodeoxycholate; Tauroursodeoxycholate; Glycoursodeoxycholate; Sulfoglycolithocholate; Sulfotaurolithocholate; Sulfochenodeoxycholate; (+)-Alpha-Tocopherol; Biotin; Cervonyl Coenzyme A; Choline; Cholate; Coenzyme A; Cervonic Acid, C22:6 N-3; Glycochenodeoxycholate; 13-Docosenoyl Coenzyme A; Flavin Adenine Dinucleotide Oxidized; Glycocholate; Glycogen, Structure 2 (Glycogenin-1,6-{7[1,4-Glc], 4[1,4-Glc]}); Hexadecanoate (N-C16:0); Linoleate; Linoleic Coenzyme A; Alpha-Linolenoyl Coenzyme A; Gamma-Linolenoyl Coenzyme A; Nicotinamide Adenine Dinucleotide; Nicotinamide Adenine Dinucleotide Phosphate; Octadecenoyl Coenzyme A (N-C18:1 Coenzyme A); Phylloquinone; Palmitoyl Coenzyme A (N-C16:0 Coenzyme A); Pyridoxamine; Pyridoxal; Pyridoxine; Fatty Acid Retinol; Retinol; Stearoyl Coenzyme A (N-C18:0 Coenzyme A); Triglyceride; Taurocholic acid; Taurochenodeoxycholate; Taurodeoxycholic Acid; 5,6,7,8-Tetrahydrofolate; Thiamine Diphosphate; Thiamine-Triphosphate; Timnodonic Acid C20:5, N-3; Eicosa-5,8,11,14,17-All-Cis-Pentaenoyl Coenzyme A; Calciol; 3Alpha,7Alpha-Dihydroxy-5Beta-Cholestanate; 3Alpha,7Alpha,12Alpha-Trihydroxy-5Beta-Cholestanoate; 5Beta-Cholestane-3Alpha,7Alpha,26-Triol; 7Alpha-Hydroxycholest-4-En-3-One; 7Alpha,12Alpha-Dihydroxycholest-4-En-3-One; 7-Ketolithocholate; Deoxycholate; 5Beta-Cholestane-3Alpha,7Alpha,12Alpha,24S,25-Pentol; Myelin Sheath; 3,4-Dihydroxyphenylacetaldehyde; Nitrite; Tachysterol 3; 6-Hydroxydopamine-Quinone; Phytosphingosine-1-Phosphate; Phosphocreatine; Sodium; 2-Hydroxyhexadecanal; 12-Dehydrocholic acid; 12-Oxodeoxycholic acid; 12oxo-3alpha,7alpha-Dihydroxy-5beta-cholan-24-oic acid; 3-Dehydrochenodeoxychollyc acid; 7oxo-3alpha-hydroxy-5beta-cholan-24-oic acid; 3-Dehydrocholic acid; 3oxo-7alpha,12alpha-Dihydroxy-5beta-cholan-24-oic acid; 3-dehydro-Deoxycholate; 3-dehydro-Lithocholate; 7-Dehydrochenodeoxycholic acid; 7oxo-3alpha-hydroxy-5beta-cholan-24-oic acid; 7-Dehydrocholic acid; 7-Oxodeoxycholic acid; 7oxo-3alpha,12alpha-Dihydroxy-5beta-cholan-24-oic acid; Cholic acid-24glucuronide, CA-24G; Cholic acid 3-sulfate; Chenodeoxycholic acid-24glucuronide, CDCA-24G; Chenodeoxycholic acid-3glucuronide, CDCA-3G; Coprostanol; Deoxycholic acid-24glucuronide, CDA-24G; Deoxycholic acid-3glucuronide, CDA-3G; Deoxycholic acid 3-sulfate; Glycocholic acid 3-sulfate; Glycochenodeoxycholic acid 3-sulfate; Glycodeoxycholic acid 3-sulfate; Glycoursodeoxycholic acid 3-sulfate; Hyocholic acid-24glucuronide, HCA-24G; Hyocholic acid-6glucuronide, HCA-6G; Hyodeoxycholic acid-24glucuronide, HDCA-24G; Hyodeoxycholic acid-6glucuronide, HDCA-6G; Hyocholic acid; gamma-Muricholate; Isochenodeoxycholic acid; 3beta,7alpha-Dihydroxy-5beta-cholanic acid; Isochenodeoxycholic acid; 3beta,7alpha,12alpha-Trihydroxy-5beta-cholanic acid; Lithocholic acid-24glucuronide, CDCA-24G; Lithocholic acid-3glucuronide, CDCA-3G; Lithocholic acid 3-sulfate; Taurocholic acid 3-sulfate; Taurochenodeoxycholic acid 3-sulfate; Taurodeoxycholic acid 3-sulfate; Taurohyocholic acid; N-(3alpha,6alpha,7alpha-Trihydroxy-5beta-cholan-24-oyl)taurine; Tauroursodeoxycholic acid 3-sulfate; Ursocholic acid; 3alpha,7beta,12alpha-Trihydroxy-5beta-cholan-24-oic acid; 3alpha,7beta,12alpha-Trihydroxy-5beta-cholanic acid; 7beta-Hydroxyisocholic acid; 7-Epicholic acid; Ursodeoxycholic acid 3-sulfate; L-Histidine; L-Isoleucine; L-Leucine; L-Lysine; L-Methionine; L-Phenylalanine; L-Threonine; L-Tryptophan; L-Valine; L-Alanine; L-Arginine; L-Asparagine; L-Aspartate.

Boundary reactions, cytosol, leaves the system: L-Cysteine; L-Glutamine; L-Glutamate; L-Proline; L-Serine; L-Tyrosine; Glycine; 5-S-Glutathionyl-L-Dopa; 5-S-Cysteinyldopa; 4-S-Glutathionyl-5,6-Dihydroxyindoline; 5,6-Indolequinone-2-Carboxylate; Indole-5,6-Quinone; 5-S-Cysteinyldopamine; 5-S-Glutathionyl-Dopamine; Dopaminochrome; 4-Aminobutanoate; Dopamine; Serotonin; Adrenaline; Acetylcholine; Histamine; Kynurenic Acid; Norepinephrine; Tyramine; L-Kynurenine.

Boundary reactions, Golgi apparatus, leaves the system: Core 5; Core 7; Core 8; Disialyl-T Antigen; GlcNac-Alpha-1,4-Core 2; ((N-Acetyl-D-Glucosaminyl)5-(Alpha-D-Mannosyl)2-Beta-D-Mannosyl-Diacetylchitobiosyl)-L-Asparagine (Protein); Sialyl-Tn Antigen; T-Antigen (Core 1); Gd3; Potassium; Sodium.

Boundary reactions, mitochondrion, leaves the system: Deoxyadenosine Triphosphate; Deoxycytidine-5'-Triphosphate; Deoxyguanosine-5'-Triphosphate; Deoxythymidine-5'-Triphosphate; Trans-4-Hydroxy-L-Proline; Gd3; Thiamin; Cob(Ii)Alamin; 1-Alpha,24R,25-Trihydroxyvitamin D2; Biotin.

Boundary reactions, endoplasmic reticulum, leaves the system: Deacylated-(Phosphoethanolaminyl-Dimannosyl),(Phosphoethanolaminyl)-Mannosyl-Glucosaminyl-Acylphosphatidylinositol; Deacylated-Glycophosphatidylinositol (Gpi)-Anchored Protein; Ethanolamine Phosphate; Glycophosphatidylinositol (Gpi) Signal Sequence (C-Terminal Peptide); M3Gacpail Prot Heparan Sulfate; ({[(mannosyl),(phosphoethanolaminyl)]-dimannosyl},{phosphoethanolaminyl})-mannosyl-glucosaminyl-acylphosphatidylinositol-Protein (M4B); 5(S)-Hydroperoxyeicosatetraenoic Acid; Phosphatidylethanolamine; Palmitoyl Coenzyme A (N-C16:0 Coenzyme A); Sodium; 15S-Hydroperoxyeicosatetraenoate.

Boundary reactions, extracellular space, leaves the system: 10-Formyltetrahydrofolate; 10-Formyltetrahydrofolate-[Glu](5); 10-Formyltetrahydrofolate-[Glu](6); 10-Formyltetrahydrofolate-[Glu](7); Fatty Acid 11-Cis-Retinol; 13-Cis-Retinoyl Glucuronide; 1 Acyl Phosphoglycerol; 24R,25-Dihyoxyvitamin D2; (24R)-24,25-Dihydroxycalciol; 2-Hydroxy-4-Nitrophenolate; 25-Hydroxyvitamin D2; Calcidiol; 2-Hydroxybutyrate; 2-Methylcitrate; 3,4-Dihydroxyphenylethyleneglycol; L-Dopa; 3,5-Cyclic Guanosine Monophosphate; (S)-3-Aminoisobutyric Acid; D-3-Amino-Isobutanoate; 3-Methylimidazoleacetic Acid; 4-Hydroxy Debrisoquine; 4-Hydroxyphenylacetate; 4-Methylpentanal; 4-Hydroxy Tolbutamide; 4-Nitrophenolate; 4-Nitrophenyl Sulfate; 4-Pyridoxate; 5Alpha-Dihydrotestosterone Glucuronide; 5Alpha-Dihydrotestosterone Sulfate; Pentaglutamyl Folate (Dhf); 5-Formyltetrahydrofolate; 5-Hydroxy Omeprazole; 5-Hydroxy-L-Tryptophan; 5-Methyltetrahydrofolate; Pentaglutamyl Folate (Thf); Hexaglutamyl Folate (Dhf); 6-Beta-Hydroxy Testosterone; Hexaglutamyl Folate (Thf); Heptaglutamyl Folate (Dhf); Heptaglutamyl Folate (Thf); Fatty Acid 9-Cis-Retinol; L-Arabinitol; Acetone; Type Iiia Glycolipid; Type Iiiab; Acetylcholine; Sialyl-(1,3)-Sialyl-(2,6)-Galactosylgloboside; Salyl-(2,3)-Sialyl-(2,6)-Galactosylgloboside; 3',8'-LD1; Disialyl-Galactosylgloboside; Vi3Neuac-Nlc6Cer; Adenosine Diphosphate; Adenosine-5'-Diphosphate-D-Ribose 2-Phosphate; Adrenic Acid; Adrenaline; Aflatoxin B1; 3Alpha-Hydroxy-5Beta-Androstan-17-One 3-Glucosiduronic Acid; 1-Alkyl 2-Lysoglycerol 3-Phosphocholine; Beta-Alanine; D-Alanine; Aldosterone; Adenosine Monophosphate; Androsterone; Androsterone 3-Glucosiduronic Acid; Antipyrine; Alpha-Pinene Oxide; (+)-Alpha-Pinene; (20S)-20-Hydroxypregn-4-En-3-One; Aquacob(III)Alamin; Arachidic Acid; Arachidonate; L-Ascorbate; D-Aspartate; Adenosine Triphosphate; (+)-Alpha-Tocopherol; Alpha-Tocotrienol; (R)-3-Hydroxybutyrate; Bis(Beta-Glucosyluronate)Bilirubin; Mono(Glucosyluronic Acid)Bilirubin; Biocytin; Beta-Tocopherol; 3,5-Cyclic Adenosine Monophosphate; Beta-Carotene; (-)-Trans-Carveol; Cholate; Cholesterol; Chitin; Docosapentaenoic Acid; Cytidine 5'-Monophosphate; Carbon Monoxide; Coumarin; Creatine; Ceramide 1-Phosphate; L-Carnitine; Cortisol; Corticosterone; Cervonic Acid, C22:6 N-3; Chondroitin Sulfate A (GalNac4S-Glca) Proteoglycan; Chondroitin Sulfate B / Dermatan Sulfate (Idoa2S-GalNac4S) Proteoglycan; Chondroitin Sulfate C (GalNac6S-Glca) Proteoglycan; Chondroitin Sulfate D (GlcNac6S-Glca2S) Proteoglycan; Chondroitin Sulfate E (GalNac4,6Dis-Glca) Proteoglycan; Hydrogen Cyanide; Diglyceride; (4Z,7Z,10Z,13Z,16Z)-Docosa-4,7,10,13,16-Pentaenoic Acid; Debrisoquine; Glycochenodeoxycholate; Dehydroascorbide; 3Beta-Hydroxyandrost-5-En-17-One 3-Sulfate; 7,8-Dihydrofolate; Digalactosylceramidesulfate; Dihomo-Gamma-Linolenate; Demethylated Antipyrine; 2,6 Dimethylheptanoyl Carnitine; Dopamine; Dopamine 3-O-Sulfate; Aflatoxin B1 Exo-8,9-Epoxide; Ebastine; Hydroxylated Ebastine; Omega-3-Arachidonic Acid; (9E)-Octadecenoic Acid; Estradiol; 17Beta-Estradiol 3-Glucosiduronic Acid; 16-Glucuronide-Estriol; Estrone 3-Glucosiduronic Acid; Estrone 3-Sulfate; Iii3Fuc-Nlc6Cer; Lea Glycolipid; (Gal)2 (GalNac)1 (Glc)1 (GlcNac)1 (LFuc)2 (Cer)1; Iv3-A-Neuac,Iii3-A-Fuc-Nlc4Cer; Iv3-A-Neu5Ac,Iii4-A-Fuc-Lc4Cer; Ley Glycolipid; V3Fuc,Iii3Fuc-Nlc6Cer; (Gal)4 (Glc)1 (GlcNac)3 (LFuc)3 (Cer)1; (Gal)3 (Glc)1 (GlcNac)2 (LFuc)3 (Cer)1; Leb Glycolipid; Lacto-N-Fucopentaosyl Iii Ceramide; (Gal)3 (Glc)1 (GlcNac)1 (LFuc)2 (Cer)1; Fucosyl Galactosylgloboside; L-Fucose; Gal-GlcNac-Gal Globoside; (Gal)3 (Glc)1 (GlcNac)1 (LFuc)1 (Cer)1; (Gal)4 (Glc)1 (GlcNac)2 (LFuc)1 (Cer)1; (Gal)6 (Glc)1 (GlcNac)3 (LFuc)2 (Cer)1; Gal-Gal-Gal-Gal-Gal-Glc-Cer; Globoside; Glycocholate; Gd1Beta; Gd1C; Guanosine-5'-Diphosphate.

Boundary reactions, extracellular space, leaves the system: 5-L-Glutamyl-L-Alanine; (S)-Glycerate; Glycogen, Structure 2 (Glycogenin-1,6-{7[1,4-Glc], 4[1,4-Glc]}); Glycogen, Structure 4 (Glycogenin-1,6-{2[1,4-Glc], [1,4-Glc]}); Glycogen, Structure 5 (Glycogenin-2[1,4-Glc]); Guanosine-5'-Monophosphate; Gp1C; Gp1C Alpha; Gq1B; Gq1Balpha; Guanosine; Gt1A; Glutathione Disulfide (Oxidized Glutathione); Guanosine-5'-Triphosphate; Hyaluronan; Hyaluronan Biosynthesis, Precursor 1; Umbelliferone; Hexadecanoate (N-C16:0); Hexadecenoate (N-C16:1); 4-Hydroxyestradiol; Cerotic Acid; Histamine; L-Homoserine; Margaric Acid; Heparan Sulfate Proteoglycan; 6 Alpha Hydroxy Taxol/ 6 Alpha Hydroxy Paclitaxel; Inosine-5'-Diphosphate; Inosine-5'-Monophosphate; Keratan Sulfate I; Keratan Sulfate I, Degradation Product 1; Keratan Sulfate Ii (Core 2-Linked); Keratan Sulfate Ii (Core 4-Linked); (R)-Lactate; Leukotriene A4; Leukotriene B4; Leukotriene C4; Leukotriene D4; Leukotriene E4; Leukotriene F4; Lignocerate; Limonene; Lipoate; Linoelaidic Acid (All Trans C18:2); Linoleate; Alpha-Linolenate; Gamma-Linolenate; 1-Acyl-Sn-Glycero-3-Phosphocholine; Monoacylglycerol 2; Methanol; 3-Mercaptolactate-Cysteine Disulfide; Methylglyoxal; N-Acetyl-Beta-D-Glucosaminyl-1,2-Alpha-D-Mannosyl-1,3-(N-Acetyl-Beta-D-Glucosaminyl-1,2-Alpha-D-Mannosyl-1,6)-(N-Acetyl-Beta-D-Glucosaminyl-1,4)-Beta-D-Mannosyl-1,4-N-Acetyl-Beta-D-Glucosaminyl-R; Nicotinamide Adenine Dinucleotide; Nicotinamide Adenine Dinucleotide Phosphate; Nifedipine; Naphthalene; Norepinephrine; Sulfate Derivative Of Norepinephrine; Nervonic Acid; 9-O-Acetylated Gd3; 9-O-Acetylated Gt3; Octadecanoate (N-C18:0); Octadecenoate (N-C18:1); Octanoate (N-C8:0); Omeprazole; Naphthalene Epoxide; Oxalate; 1-Alkyl 2-Acteylglycerol 3-Phosphocholine; Phosphatidylcholine; Phosphatidylethanolamine; Perillyl Alcohol; Phosphatidylglycerol; (2S)-4-Carbamoyl-2-(2-Phenylacetamido)Butanoate; Phylloquinone; Phytanate; Progesterone; Prostaglandin D2; Prostaglandin E1; Prostaglandin E2; Prostaglandin F2Alpha; Phosphatidylserine; Pentadecanoic Acid; D-Ribitol; Fatty Acid Retinol; Retinol; 9-Cis-Retinol; 11-Cis-Retinol; All-Trans-Retinoate; Retinoyl Glucuronide; R Total; R Total 2 Position; R Total 3 Position; Pa6; De-Fuc Form Of Pa6; Sarcosine; (S)-3-Sulfonatolactate; Sphingosylphosphorylcholine; (2S,3R)-2-Azaniumyl-3-Hydroxyoctadecyl Phosphate; Sphingosine 1-Phosphate; Serotonin; Starch, Structure 1 (1,6-{7[1,4-Glc], 4[1,4-Glc]}); Starch, Structure 2 (1,6-{2[1,4-Glc], [1,4-Glc]}); Stearidonic Acid C18:4, N-3; Triglyceride; D-Tagatose; Paclitaxel; Taurocholic acid; Thiocyanate; Taurochenodeoxycholate; 6Z,9Z,12Z,15Z,18Z,21Z-Tetracosahexaenoic Acid; 9Z,12Z,15Z,18Z,21Z-Tetracosapentaenoic Acid; 6Z,9Z,12Z,15Z,18Z-Tetracosapentaenoic Acid; 9Z,12Z,15Z,18Z-Tetracosatetraenoic Acid; 5,6,7,8-Tetrahydrofolate; Thiamin Monophosphate; Thiamine-Triphosphate; Thymine; L-Thyroxine; Timnodonic Acid C20:5, N-3; Tolbutamide; 3,3,5-Triiodo-L-Thyronine; Triiodothyronine Sulfate; Testosterone; Testosterone 3-Glucosiduronic Acid; Testosterone Sulfate; Tetradecanoic Acid; Thromboxane A2; Tyramine O-Sulfate; Uridine Diphosphate; Uridine-5'-Monophosphate; Uridine-5'-TrIphosphate; Vaccenic Acid; Calciol; Omega Hydroxy Dodecanoate (N-C12:0); Omega Hydroxy Hexadecanoate (N-C16:0); W Hydroxy Testosterone; Omega Hydroxy Tetradecanoate (N-C14:0); Cholesterol Ester; Cholesterol Ester; (24S)-7Alpha,24-Dihydroxycholesterol; 7Alpha,25-Dihydroxycholesterol; 7Alpha,27-Dihydroxycholesterol; Xylitol; (+)-Gama-Tocopherol; 4-Aminobutanal; N-Acetyl-D-Mannosamine; 7,8-Dihydroneopterin 3-Triphosphate; Cytidine-5'-Triphosphate; Dgmp; Deoxyguanosine-5'-Triphosphate.

Boundary reactions, extracellular space, leaves the system: Glycerone; Dihydroxyacetone Phosphate; Deoxythymidine-5'-Phosphate; Deoxythymidine-5'-Triphosphate; Flavin Adenine Dinucleotide Oxidized; Formaldehyde; D-Glucose 1-Phosphate; Isomaltose, Brachiose; 4-Nitrophenyl-Phosphate; Dihydroneopterin; 3-Keto-Beta-D-Galactose; Lactose-6P; Galactosylglycerol; 3-Ketolactose; Gamma-Glutamyl-Beta-Cyanoalanine; Uroporphyrinogeni; Coproporphyrinogen I; Gamma-Glutamyl-3-Aminopropiononitrile; Iinosine-5'-Triphosphate; Orotate; 5-Phospho-Alpha-D-Ribose 1-Diphosphate; Pyridoxal 5-Phosphate; Uridine-5'-Diphosphate-Glucose; Spermine; Prostaglandin H2; Prostaglandin I2; Cytidine-5'-DIphosphate; Deoxythymidine-5'-Diphosphate; L-3-Cyanoalanine; L-Citrulline; Xanthurenic Acid; Chitobiose; Chenodeoxycholate; Taurolithocholate; Glycolithocholate; Tauroursodeoxycholate; Glycoursodeoxycholate; Sulfochenodeoxycholate; Lithocholate; Ursodeoxycholate; Sulfoglycolithocholate; Sulfotaurolithocholate; 3,3',5'-Triiodothyronine; 9S,11,15S-Trihydroxy-Thromboxa-5Z,13E-Dien-1-Oic Acid; Prostaglandin-A1; Prostaglandin-A2; Prostaglandin-B1; Prostaglandin-B2; Prostaglandin-C1; Prostaglandin-C2; Prostaglandin-E3; Prostaglandin-G2; Malonyl Coenzyme A; Arachidoyl Coenzyme A; Coenzyme A; 3-Oxodocosanoyl Coenzyme A; Spermine Monoaldehyde; Spermidine Monoaldehyde 2; Spermidine Dialdehyde; Spermine Dialdehyde; Spermidine Monoaldehyde 1; Maltopentaose; Beta-Casomorphin; Beta-Casomorphin (1-6); Neocasomorphin; Neocasomorphin (1-5); Apelin-13; Apelin (1-12); Maltoheptaose; Maltodecaose; Maltononaose; Cyanosulfurous Acid Anion; Cyanate; 2,3-Cyclic Uridine-5'-Monophosphate; 3-Uridine-5'-Monophosphate; Kinetensin; Kinetensin 1-7; Kinetensin 1-8; Neuromedin N; Neuromedin N (1-4); Kinetensin 1-3; Kinetensin 4-8; N-Acetyl-Seryl-Aspartyl-Lysyl-Proline; N-Acetyl-Seryl-Aspartate; Lysyl-Proline; Hypochlorous Acid; Nitryl Chloride; Gama-Cehc-Glucuronide; Gama-Carboxyethyl-Hydroxychroman; Uridine-5'-Diphosphate-D-Galactose; N-Acylsphingosine; D-Galactosyl-N-Acylsphingosine; Alloxan; Cytidine-5'-Diphosphate-Ethanolamine; 1,2-Diacyl-Sn-Glycerol (Didodecanoyl, N-C12:0); Alpha-Cehc-Glucuronide; 3'-Carboxy-Alpha-Chromanol; (5Z,9E,14Z)-(8Xi,11R,12S)-11,12-Epoxy-8-Hydroxyicosa-5,9,14-Trienoate; 3-Hydroxy Butyryl Carnitine; 3-Hydroxydodecanoylcarnitine; 3-Hydroxydecanoylcarnitine; 3-Hydroxyhexadecenoylcarnitine; 3-Hydroxyhexadecanoylcarnitine; 3-Hydroxy-Isovaleryl Carnitine; 3-Hydroxyoctadecadienoylcarnitine; 3-Hydroxyoctadecanoyl Carnitine; 3-Hydroxy-Octadecenoyl Carnitine; 3-Hydroxy-Tetradecanoyl Carnitine; 3-Hydroxy Tetradecenoyl-7-Carnitine; 3-Hydroxy Trans7,10-Hexadecadienoyl Carnitine; 3-Hydroxy Trans5,8Tetradecadienoyl Carnitine; Decenoyl Carnitine; Decanoyl Carnitine; Sebacoyl Carnitine; Dodecanedioyl Carnitine; Hexadecanedioic Acid Mono-L-Carnitine Ester; Malonyl Carnitine; Butyryl Carnitine; Succinyl Carnitine; Tiglyl Carnitine; Glutaryl Carnitine; Hexanoyl Carnitine; Adipoyl Carnitine; Octenoyl Carnitine; Octanoyl Carnitine; Suberyl Carnitine; Dodecenoyl Carnitine; Lauroyl Carnitine; Decadienoyl Carnitine; 13-Docosenoate; Docosanoic Acid; Docosanedioicacid; Isovaleryl Carnitine; Tetradecadienoyl Carnitine; Tetradecenoyl Carnitine; D-Alanyl-D-Alanine; Beta-Glucans; Carnosine; Deoxycholate; Beta Glucan-Glycocholate Complex; Beta Glucan-Taurocholic Acid Complex; Beta Glucan-Taurodeoxycholic Acid Complex; Glycyl-Glycine; Glycylsarcosine; Gums; Guar Gum-Deoxyxholic Acid Complex; Guar Gum-Glycocholate Complex; Guar Gum-Taurocholic Acid Complex; Leucyl-Glycine; Leucylleucine.

Boundary reactions, extracellular space, leaves the system: Pectin; Pectin-Deoxycholic Acid Complex; Pectin-Glycocholate Complex; Pectin-Taurocholic Acid Complex; Psyllium; Psillium-Glycocholic Acid Complex; Psyllium-Taurocholic Acid Complex; Psyllium-Taurodeoxycholic Acid Complex; S-Sulfo-L-Cysteine; Taurodeoxycholic Acid; Cysteamine; Dephospho Coenzyme A; Flavin Mononucleotide; Hypotaurine; Pantetheine 4-Phosphate; Pantetheine; Ubiquinone-10; Ubiquinol-10; 3-(4-Hydroxyphenyl)Pyruvate; 3-Methyl-2-Oxobutanoate; 3-Methyl-2-Oxopentanoate; 4-Methyl-2-Oxopentanoate; 5-Oxoprolinate; S-Adenosyl-L-Homocysteine; 5-Amino-1-(5-Phospho-D-Ribosyl)Imidazole-4-Carboxamide; Anthranilate; N-Carbamoyl-L-Aspartate; L-Iduronate; 2-Phospho-D-Glycerate; 5-Hydroxyindoleacetate; N-Carbamoyl-Beta-Alaninate; Choline Phosphate; Creatinine; L-Cystathionine; Deoxycytidylic Acid; N,N-Dimethylglycine; Ethanolamine Phosphate; Glycerophosphocholine; D-Glyceraldehyde; Guanidinoacetic Acid; L-Homocysteine; Isocitric Acid; Kynurenic Acid; L-2-Aminoadipate; L-Kynurenine; Phosphoenolpyruvate; Quinolinic Acid; Xanthylic Acid; Xanthosine; 3-Phospho-D-Glycerate; 3-Hydroxyanthranilate; Uridine-5'-Diphosphate-Glucuronate; 3-Hydroxy-L-Kynurenine; Nicotinate D-Ribonucleotide; Orotidine 5'-Phosphate; Glycerol 3-Phosphate; L-Arginosuccinic Acid; O-Acetylcarnitine; O-Propanoylcarnitine; 6Z,9Z-Octadecadienoylcarnitine; L-Oleoylcarnitine; O-Octadecanoyl-R-Carnitine; L-Palmitoylcarnitine; Palmitoleoyl-Carnitine; 3-Methyl-Thio-Propionate; 8,9-Epoxyeicosatrienoic Acid; 12-Hydroperoxyeicosa-5,8,10,14-tetraenoate; 15S-Hydroperoxyeicosatetraenoate; 15-Keto-Prostaglandin F2A; 21-Hydroxypregnenolone; 2-Oxoadipate; 3-(4-Hydroxyphenyl)Lactate; 3-Hydroxy-2-Methylpropanoate; 3-Hydroxypropionate; 3-(3-Hydroxy-Phenyl)Propionate Hydroxy Derivative Glucuronide; 3-Methylhistidine; 3-Ureidoisobutyrate; 4-Acetamidobutanoate; 4-(Trimethylammonio)Butanoate; 5,6-Dihydrothymine; 5,6-Dihydrouracil; 5(S)-Hydroperoxyeicosatetraenoic Acid; Cholesta-5,7-Dien-3Beta-Ol; Acetyl-Glycine; Acetyl-L-Lysine; N(2)-Acetyl-L-Ornithine; Acetyl-Threonine; Adipic Acid; 2-Hydroxyadipic Acid; S-Adenosyl-L-Methionine; 19-Hydroxyandrost-4-Ene-3,17-Dione; O-Arachidonoyl Ethanolamine; Biliverdin; (S)-2-Aminobutanoate; N-Acetylmethionine; 13-L-Hydroperoxylinoleic Acid; 5-Hydroxyeicosatetraenoate; Prostaglandin J2; Lipoxin A4; Lipoxin B4; Anandamide; 5,6-Epoxy-8,11,14-eicosatrienoic Acid; 11,12-Epoxyeicosatrienoic Acid; 14,15-Epoxy-5,8,11-Eicosatrienoic Acid; 9,10-Epoxyoctadecenoic acid (9(10)-EpOME); (9Z)-12,13-Epoxyoctadecenoic acid (12(13)-EpOME); 6-Oxo-Prostaglandin F1Alpha; 5Beta-Cholestane-3Alpha,7Alpha,12Alpha,24S,25-Pentol; N-Acetyl-L-Asparagine; Beta-Hydroxy-Beta-Methylbutyrate; 3-O-Methyldopa; 6-Trans-Leukotriene B4 (5S,12R-Dihydroxy-6E,8E,10E,14Z-Eicosatetraenoic Acid); 15-Hydroxy-(8Z,11Z,13E)-Eicosatrienoate; 15-Deoxy-Pgd2; Androsterone Sulfate; 5,12,20-Trihete; 15(S)-(15R)-15-Hydroxyeicosa-5Z,8Z,11Z,13E,17Z-Pentaenoate; Leukotriene B5; 14,15-Dihete; Cortisone; C12:0-Ethanolamide, Didecanoyl Ethanolamide; Dihomo-Gamma-Linolenoyl Ethanolamide; Docosahexaenoyl Ethanolamide; Docosatetraenoyl Ethanolamide (22:4, Delta 7, 10, 13, 16); Dodecanedioic Acid; Elaidic carnitine; N-Formimidoyl-L-Glutamate; Methylmalonate; Heptadecanoyl Thanolamide (C17:0); Hexadecenoyl Ethanolamide, C16:1-Ethanolamide (Delta 9); Hexadecanediocacid; Homogentisate; Homocarnosine; Homocitrulline; Hexanoyl Coenzyme A (N-C6:0Coenzyme A); W-Carboxy Leukotriene B4; W-Hydroxyl Leukotriene B4; Linoleoyl Ethanolamide; Linoleyl Carnitine; L-Pipecolic Acid; 1-Arachidonoyl Glycerol; 1-Linoleoylglycerol; 1-Oleoylglycerol; 1-Palmitoylglycerol; 1-Stearoylglycerol; (R)-Mevalonate; 1D-Myo-Inositol 1-Phosphate; N-Acetyl-L-Aspartate; N-(Omega)-Hydroxyarginine; Oleoyl Ethanolamide.

Boundary reactions, extracellular space, leaves the system: 1-Arachidonoylglycerophosphoinositol; 1-Palmitoylglycerophosphoinositol; 1-Stearoylglycerophosphoinositol; 2-Linoleoylglycerophosphocholine; 2-Oleoylglycerophosphocholine; 2-Palmitoylglycerophosphocholine; 2-Stearoylglycerophosphocholine; 1-Arachidonoyl-Glycero-3-Phosphocholine; 1-Docosahexaenoylglycerophosphocholine; 1-Eicosadienoylglycerophosphocholine (Delta 11,14); 1-Eicosatrienoylglycerophosphocholine (Delta 11, 14, 17); 1-Heptadecanoylglycerophosphocholine; 1-Linoleoylglycerophosphocholine (Delta 9,12); 1-Myristoylglycerophosphocholine; 1-Pentadecanoylglycerophosphocholine, Sn1-Lpc (15:0); 1-Octadeca-Trienoylglycerophosphocholine, Sn1-Lpc (18:3, Delta 9, 12, 15); 1-Octadeca-Trienoylglycerophosphocholine, Sn1-Lpc (18:3, Delta 6, 9, 12); 1-Nonadecanoylglycerophosphocholine, Sn1-Lpc (19:0); 1-Eicosenoylglycerophosphocholine (Delta 11) ,Sn1-Lpc (20:1); 1-Dihomo-Linolenoylglycerophosphocholine (20:3, Delta 8, 11, 14), Lysopc A C20:3; 1-Eicosatetraenoylglycerophosphocholine (Delta 8, 11, 14, 17), Sn1-Lpc (20:4); 1-Eicosapentenoylglycerophosphocholine (Delta 5, 8, 11, 14, 17), Sn1-Lpc (20:5); 1-Docosatetraenoylglycerophosphocholine (Delta 7, 10, 13, 16), Sn1-Lpc (22:4); 1-Docosapentenoylglycerophosphocholine (Delta 7, 10, 13, 16, 19), Sn1-Lpc (22:5)-W3; 1-Docosapentenoylglycerophosphocholine (Delta 4, 7, 10, 13, 16), Sn1-Lpc (22:5)-W6; 1-Docosahexenoylglycerophosphocholine (Delta 4, 7, 10, 13, 16, 19), Sn1-Lpc (22:6); 1-Lignocericylglycerophosphocholine (24:0), Lysopc A C24; Lysopc A C26:1 (Delta 5); Lysopc A C28:0; Lysopc A C28:1 (Delta 5); 1-Oleoylglycerophosphocholine (Delta 9); 1-Palmitoylglycerophosphocholine; 1-Palmitoleoylglycerophosphocholine (Delta 9); 1-Stearoylglycerophosphocholine; Erythro-5-Hydroxy-L-Lysine; 1-Didecanoylglycerophosphoethanolamine (C12:0 Pe); 1-Tridecanoylglycerophosphoethanolamine (C13:0 Pe); 1-Myristoylglycerophosphoethanolamine (C14:0 Pe); 1-Pentadecanoylglycerophosphoethanolamine (C15:0 Pe); 1-Hexadecenoylglycerophosphoethanolamine (C16:1 Pe, Delta 9); 1-Heptadecanoylglycerophosphoethanolamine (C17:0 Pe); 1-Eicosatrienoylglycerophosphoethanolamine (Delta 11, 14, 17), Lpe (20:3); 1-Docosatetraenoyglycerophosphoethanolamine (22:4, Delta 7, 10, 13, 16); 1-Docosahexenoylglyceroethanolamine (Delta 4, 7, 10, 13, 16, 19), Lpe (22:6); 2-Linoleoylglycerophosphoethanolamine; 1-Arachidonoyl-Sn-Glycero-3-Phosphoethanolamine; 1-Dihomo-Linolenoylglycerophosphoethanolamine (20:3, Delta 8, 11, 14); 1-Linoleoylglycerophosphoethanolamine (Delta 9,12); Pentadecanoyl Thanolamide (C15:0); 1-Oleoylglycerophosphoethanolamine (Delta 9); 1-Palmitoylglycerophosphoethanolamine; 1-Stearoylglycerophosphoethanolamine; Palmitoylethanolamide; L-Saccharopinate; Sebacicacid; Sm (D18:0/24:1), Sphingomyelin; Sm (D18:1/14:0), Sphingomyelin; Sm (D18:1/15:0), Sphingomyelin; Sm (D18:1/16:0), Sphingomyelin; Sm (D18:1/16:1), Sphingomyelin; Sm (D18:1/17:0), Sphingomyelin; Sm (D18:1/18:0), Sphingomyelin; Sm (D18:1/18:1), Sphingomyelin; Sm (D18:1/20:0), Sphingomyelin; Sm (D18:1/20:1), Sphingomyelin; Sm (D18:1/21:0), Sphingomyelin; Sm (D18:1/22:0), Sphingomyelin; Sm (D18:1/22:1), Sphingomyelin; Sm (D18:1/23:0), Sphingomyelin; Sm (D18:0/24:0), Sphingomyelin; Sm (D18:0/25:0), Sphingomyelin; Stearoyl Ethanolamide; Suberic Acid; Cia-5,8, Tetradecadienoic Acid; C14:0-Ethanolamide, Tetradecanoyl Ethanolamide; L-Threonate; N6,N6,N6-Trimethyl-L-Lysine; Tridecanoyl Thanolamide (C13:0); Tetradecenoylcarnitine(5); Thromboxane B2; Urocanate; W-Hydroxyl Arachidonic Acid; 1-Vaccenoyl-Cholesterol, Cholesterol-Ester (18:1, Delta 11); 1-Linoleoyl-Cholesterol, Cholesterol-Ester (18:2, Delta 9, 12); 1-Gamma-Linolenoyl-Cholesterol, Cholesterol-Ester (18:3, Delta 6, 9, 12); Cholesteryl Arachidonate, Cholesterol-Ester (20:4, Delta 5,8,11,14); 1-Timnodnoyl-Cholesterol, Cholesterol-Ester (20:5, Delta 5,8,11,14,17); Cholesteryl Docosahexanoate, Cholesterol-Ester (22:6, Delta 4,7,10,13,16,19); Acetyl Isoleucine (Chemspider Id: 9964364); N-Acetylleucine; Acetylhomoserine; Phenylacetylglycine; Estriol; 3-(3-Hydroxy-Phenyl)Propionate; 3-Methoxytyramine; 5-Amino-4-Oxopentanoate; D-Arabitol; N-Acetyl-L-Glutamate; Allantoin; 11-Cis-Eicosenoate; Dodecanoic Acid; D-Glycerate; Glycerol 2-Phosphate; Glycolate; L-Cysteic Acid; Oxaloacetate; Phenylacetate; Phenyllactate; O-Phospho-L-Serine; 9E-Tetradecenoic Acid (N-C14:1); N-Benzoylglycinate; Phenylacetylglycine; P-Cresol; P-Cresol Sulfate; L-Normetanephrine; Metanephrine; 16Alpha-Hydroxyestrone; Retinal; Maltotetraose; 1-Methylnicotinamide; L-Prolinylglycine; 6,7-Dihydrobiopterin; 5,6,7,8-Tetrahydrobiopterin; Adenosine-5'-Diphosphate-Ribose; Alanyl-Arginyl-Cysteine; Alanyl-Arginyl-Glycine; Alanyl-Asparaginyl-Leucine; Alanyl-Glycyl-Lysine; Alanyl-Histidyl-Alanine; Alanyl-Lysine-Threonine; Arginyl-Alanyl-Alanine; Arginyl-Alanine-Phenylalanine; Arginyl-Alanyl-Threonine; Arginyl-Arginine; Arginyl-Arginyl-Lysine; Arginyl-Arginyl-Metheonine; Arginyl-Cystinyl-Glycine; Arginyl-Cystinyl-Serine; Arginyl-Glutamyl-Glutamate; Arginyl-Glutamyl-Proline; Arginyl-Glycyl-Glycine; Arginyl-Histidyl-Threonine; Arginyl-Leucyl-Phenylalanine; Arginyl-Lysyl-Aspartate; Arginyl-Phenylalanine-Arginine; Arginyl-Prolyl-Methionine; Arginyl-Prolyl-Threonine; Arginyl-Seryl-Serine; Argtyrval; Arginyl-Valyl-Cysteine.